One subsystem of Path2Models BMID000000142573, a genome-scale metabolic model of Faecalibacterium prausnitzii L2-6: 5 reactions and 2 genes.
The model assigns no subsystems; reactions are grouped by the KEGG pathway of their KEGG reaction, so a group may be only a fragment of its pathway. Arrows are two-way because the pipeline did not curate directions.

reaction | equation | compartment | EC | gene rule | PMID
L-Phenylalanine:2-oxoglutarate aminotransferase | 2-oxoglutarate + L-phenylalanine ⇌ keto-phenylpyruvate + L-glutamate | intracellular | 2.6.1.1, 2.6.1.24, 2.6.1.42, 2.6.1.5, 2.6.1.57, 2.6.1.58, 2.6.1.60, 2.6.1.7, 2.6.1.9 | FP2_11280 | -
L-phenylalanine:NAD+ oxidoreductase (deaminating) | H2O + NAD(+) + L-phenylalanine ⇌ H(+) + NADH(2-) + NH4(+) + keto-phenylpyruvate | intracellular | 1.4.1.20, 1.4.1.9 | FP2_11280 | -
(S)-3-hydroxyacyl-CoA:NAD+ oxidoreductase | H(+) + NADH(2-) + 3-oxoadipyl-CoA(5-) ⇌ 3-hydroxyadipyl-CoA + NAD(+) | intracellular | 1.1.1.157, 1.1.1.35 | FP2_20580 | -
L-Phenylalanine:oxygen oxidoreductase (deaminating) | H2O + dioxygen + L-phenylalanine ⇌ NH4(+) + keto-phenylpyruvate + hydrogen peroxide | intracellular | 1.4.3.2 | FP2_11280 | -
L-phenylalanine:pyruvate aminotransferase | pyruvate + L-phenylalanine ⇌ keto-phenylpyruvate + L-alanine zwitterion | intracellular | 2.6.1.58 | FP2_11280 | -

Genes: FP2_11280, FP2_20580

Subsystem: Phenylalanine metabolism